Organism: Bos taurus
Category: Metabolic

Summary:
A triglyceride (TG, triacylglycerol, TAG, or triacylglyceride) is an ester derived from glycerol and three fatty acids. Triglycerides are the main constituents of body fat in humans and other animals, as well as vegetable fat. They are also present in the blood to enable the bidirectional transference of adipose fat and blood glucose from the liver, and are a major component of human skin oils (Wikipedia). De novo biosynthesis of triglycerides is also known as the phosphatidic acid pathway, and it is mainly associated with the liver and adipose tissue. All membrane-localized enzymes are coloured dark green in the image. First, dihydroxyacetone phosphate (or glycerone phosphate) from glycolysis is used by the cytosolic enzyme glycerol-3-phosphate dehydrogenase [NAD(+)] to synthesize sn-glycerol 3-phosphate. Second, the mitochondrial outer membrane enzyme glycerol-3-phosphate acyltransferase esterifies an acyl-group to the sn-1 position of sn-glycerol 3-phosphate to form 1-acyl-sn-glycerol 3-phosphate (lysophosphatidic acid or LPA). The next three steps are localized to the endoplasmic reticulum membrane. The enzyme 1-acyl-sn-glycerol-3-phosphate acyltransferase converts LPA into phosphatidic acid (1,2-diacyl-sn-glycerol 3-phosphate) by esterifying an acyl-group to the sn-2 position of the glycerol backbone. Next, magnesium-dependent phosphatidate phosphatase catalyzes the conversion of phosphatidic acid into diacylglycerol. Last, the enzyme diacylglycerol O-acyltransferase synthesizes triacylglycerol from diacylglycerol and a fatty acyl-CoA.

Reactions:
1. NADH + Dihydroxyacetone phosphate + Hydrogen Ion => NAD + Glycerol 3-phosphate; enzyme: Glycerol-3-phosphate dehydrogenase [NAD(+)], cytoplasmic (GPD1)
2. Docosanoyl-CoA + Glycerol 3-phosphate => Coenzyme A + LPA(22:0/0:0); enzyme: Dihydroxyacetone phosphate acyltransferase (GNPAT)
3. Transport: LPA(22:0/0:0) [Mitochondrial Outer Membrane] => LPA(22:0/0:0) [Endoplasmic Reticulum Membrane]
4. Anteisopentadecanoyl-CoA + LPA(22:0/0:0) => Coenzyme A + PA(22:0/a-15:0); enzyme: 1-acyl-sn-glycerol-3-phosphate acyltransferase alpha (AGPAT1)
5. Water + PA(22:0/a-15:0) => DG(22:0/a-15:0/0:0) + Phosphate; enzyme: Lipin 1 (LPIN1)
6. Isohexadecanoyl-CoA + DG(22:0/a-15:0/0:0) => Coenzyme A + TG(22:0/a-15:0/i-16:0); enzyme: Diacylglycerol O-acyltransferase 1 (DGAT1)

Linked pathways:
Glycolysis via Dihydroxyacetone phosphate

Proteins:
Glycerol-3-phosphate dehydrogenase [NAD(+)], cytoplasmic (GPD1, Q5EA88); Dihydroxyacetone phosphate acyltransferase (GNPAT, A4IF87); Lipin 1 (LPIN1, E1BPE8); Diacylglycerol O-acyltransferase 1 (DGAT1, Q8MK44); 1-acyl-sn-glycerol-3-phosphate acyltransferase alpha (AGPAT1, Q95JH2)

Metabolites:
Anteisopentadecanoyl-CoA; Coenzyme A; DG(22:0/a-15:0/0:0); Dihydroxyacetone phosphate; Docosanoyl-CoA; Glycerol 3-phosphate; Hydrogen Ion; Isohexadecanoyl-CoA; LPA(22:0/0:0); NAD; NADH; PA(22:0/a-15:0); Phosphate; TG(22:0/a-15:0/i-16:0); Water

Pathway: De Novo Triacylglycerol Biosynthesis TG(22:0/a-15:0/i-16:0) (SMP0109938, PW110981)